Reactions with no subsystem in Saccharomyces cerevisiae S288C
Subsystem of Sc_iND750 (zenenhm85/FBA), a genome-scale metabolic model of Saccharomyces cerevisiae S288C. It holds 4 reactions.

1. HCO3 equilibration reaction, EC 4.2.1.1
   CO2 + H2O <-> H + Bicarbonate  (cytosol)

2. HCO3 equilibration reaction, EC 4.2.1.1
   CO2 + H2O <-> H + Bicarbonate  (mitochondria)

3. HCO3 equilibrium reaction nuclear, EC 4.2.1.1
   CO2 + H2O <-> H + Bicarbonate  (nucleus)

4. biomass_SC4_bal
   1.1348 1 3 beta D Glucan + 0.4588 L Alanine + 0.046 AMP + 0.1607 L Arginine + 0.1017 L Asparagine + 0.2975 L Aspartate + 59.276 ATP + 0.0447 CMP + 0.0066 L Cysteine + 0.0036 dAMP + 0.0024 dCMP + 0.0024 dGMP + 0.0036 dTMP + 0.0007 Ergosterol + 0.1054 L Glutamine + 0.3018 L Glutamate + 0.2904 Glycine + 0.5185 glycogen + 0.046 GMP + 59.276 H2O + 0.0663 L Histidine + 0.1927 L Isoleucine + 0.2964 L Leucine + 0.2862 L Lysine + 0.8079 Mannan + 0.0507 L Methionine + 6e-06 Phosphatidate yeast specific + 6e-05 Phosphatidylcholine yeast specific + 4.5e-05 phosphatidylethanolamine yeast specific + 0.1339 L Phenylalanine + 0.1647 L Proline + 1.7e-05 phosphatidylserine yeast specific + 5.3e-05 phosphatidyl 1D myo inositol yeast specific + 0.1854 L Serine + 0.02 Sulfate + 0.1914 L Threonine + 0.0234 Trehalose + 6.6e-05 triglyceride yeast specific + 0.0284 L Tryptophan + 0.102 L Tyrosine + 0.0599 UMP + 0.2646 L Valine + 0.0015 zymosterol -> 59.276 ADP + 58.7162 H + 59.305 Phosphate  (cytosol)